Prochlorococcus marinus subsp. pastoris str. CCMP1986 SEED model (ModelSEED/ProjectNotebooks): Purine conversions
Organism: Prochlorococcus marinus subsp. pastoris str. CCMP1986
9 reactions and 8 genes.

1. IMP:L-aspartate ligase (GDP-forming) (rxn00838), EC 6.3.4.4
   GTP + L-Aspartate + IMP -> Phosphate + GDP + 2 H+ + Adenylosuccinate  (cytosol)
   Genes: peg.503

2. N6-(1,2-Dicarboxyethyl)AMP AMP-lyase (rxn00800), EC 4.3.2.2
   Adenylosuccinate <-> AMP + Fumarate  (cytosol)
   Genes: peg.1461

3. dGTP triphosphohydrolase (rxn01352), EC 3.1.5.1
   H2O + dGTP <-> H+ + Deoxyguanosine + Triphosphate  (cytosol)
   Genes: peg.321

4. ATP:AMP phosphotransferase (rxn01127), EC 2.7.4.3
   ATP + dAMP <-> ADP + dADP  (cytosol)
   Genes: peg.1535

5. IMP:NAD+ oxidoreductase (rxn00834), EC 1.1.1.205
   H2O + NAD + IMP <-> NADH + H+ + XMP  (cytosol)
   Genes: peg.1058

6. Xanthosine-5'-phosphate:L-glutamine amido-ligase (AMP-forming) (rxn00917), EC 6.3.5.2
   H2O + ATP + L-Glutamine + XMP -> PPi + AMP + L-Glutamate + H+ + GMP  (cytosol)
   Genes: peg.37

7. ATP:AMP phosphotransferase (rxn00097), EC 2.7.4.3
   ATP + AMP <-> 2 ADP  (cytosol)
   Genes: peg.1535

8. ATP:nucleoside-diphosphate phosphatransferase (rxn00237), EC 2.7.4.6
   ATP + GDP <-> ADP + GTP  (cytosol)
   Genes: peg.46

9. AMP:pyrophosphate phosphoribosyltransferase (rxn00139), EC 2.4.2.7
   PRPP + Adenine -> PPi + AMP  (cytosol)
   Genes: peg.1118

Genes: peg.503, peg.37, peg.1461, peg.321, peg.1535, peg.1058, peg.46, peg.1118